One subsystem of AGORA2 Acinetobacter baumannii AB TG27335, a genome-scale metabolic model of Acinetobacter baumannii AB TG27335, version 2.01: 307 reactions (part 1 of 2).

1. 2-Hydroxyphenylacetate diffusion extracellular to periplasm
   2-Hydroxyphenylacetate [extracellular space] <-> 2-Hydroxyphenylacetate [periplasm]

2. 2-Hydroxyphenylacetate transport in via proton symport reversible, periplasmatic
   2-Hydroxyphenylacetate [periplasm] + H+ [periplasm] <-> 2-Hydroxyphenylacetate [cytosol] + H+ [cytosol]

3. 4-Aminobutanoate diffusion extracellular to periplasm
   4-Aminobutanoate [extracellular space] <-> 4-Aminobutanoate [periplasm]

4. Transport of 4-Aminobutyrate  via Proton Symport, Reversible, periplasmatic
   4-Aminobutanoate [periplasm] + H+ [periplasm] <-> 4-Aminobutanoate [cytosol] + H+ [cytosol]

5. 4-hydroxyphenylacetate diffusion extracellular to periplasm
   4-hydroxyphenylacetate [extracellular space] <-> 4-hydroxyphenylacetate [periplasm]

6. hydroxyphenylacetate transport in via proton symporter, periplasmatic
   4-hydroxyphenylacetate [periplasm] + H+ [periplasm] <-> 4-hydroxyphenylacetate [cytosol] + H+ [cytosol]

7. 7-Aminoclonazepam diffusion extracellular to periplasm
   7-Aminoclonazepam [extracellular space] <-> 7-Aminoclonazepam [periplasm]

8. 7-Aminoclonazepam transport, reversible, hypothetical reaction, periplasmatic
   7-Aminoclonazepam [periplasm] <-> 7-Aminoclonazepam [cytosol]

9. acetoacetate diffusion extracellular to periplasm
   Acetoacetate [extracellular space] <-> Acetoacetate [periplasm]

10. Acetoacetate Transport via Proton Symport, periplasmatic
   Acetoacetate [periplasm] + H+ [periplasm] <-> Acetoacetate [cytosol] + H+ [cytosol]

11. acetaldehyde diffusion extracellular to periplasm
   Acetaldehyde [extracellular space] <-> Acetaldehyde [periplasm]

12. Acetaldehyde Reversible Transport, periplasmatic
   Acetaldehyde [periplasm] <-> Acetaldehyde [cytosol]

13. N-acetyl-D-glucosamine diffusion extracellular to periplasm
   N-acetyl-D-glucosamine [extracellular space] <-> N-acetyl-D-glucosamine [periplasm]

14. N-Acetyl-D-glucosamine transport via PEP:Pyr PTS, periplasmatic
   N-acetyl-D-glucosamine [periplasm] + Phosphoenolpyruvate [cytosol] -> N-acetyl-D-glucosamine 6-phosphate(2-) [cytosol] + Pyruvate [cytosol]

15. acetate diffusion extracellular to periplasm
   Acetate [extracellular space] <-> Acetate [periplasm]

16. acetate transporter, periplasmatic
   Acetate [periplasm] <-> Acetate [cytosol]

17. Adenine diffusion extracellular to periplasm
   Adenine [extracellular space] <-> Adenine [periplasm]

18. Adenosylcobalamin diffusion extracellular to periplasm
   Adenosylcobalamin [extracellular space] <-> Adenosylcobalamin [periplasm]

19. Adenosylcobalamin transport via ABC system, periplasmatic
   Adenosylcobalamin [periplasm] + ATP [cytosol] + H2O [cytosol] -> Adenosylcobalamin [cytosol] + ADP [cytosol] + H+ [cytosol] + phosphate [cytosol]

20. 2-Oxoglutarate diffusion extracellular to periplasm
   2-Oxoglutarate [extracellular space] <-> 2-Oxoglutarate [periplasm]

21. 2-oxoglutarate reversible transport via symport, periplasmatic
   2-Oxoglutarate [periplasm] + H+ [periplasm] <-> 2-Oxoglutarate [cytosol] + H+ [cytosol]

22. L-alanyl-L-aspartate diffusion extracellular to periplasm
   L-alanyl-L-aspartate [extracellular space] <-> L-alanyl-L-aspartate [periplasm]

23. L-alanyl-L-aspartate transport via ABC system, periplasmatic
   L-alanyl-L-aspartate [periplasm] + ATP [cytosol] + H2O [cytosol] -> ADP [cytosol] + L-alanyl-L-aspartate [cytosol] + H+ [cytosol] + phosphate [cytosol]

24. L-alanyl-L-glutamine diffusion extracellular to periplasm
   L-alanyl-L-glutamine [extracellular space] <-> L-alanyl-L-glutamine [periplasm]

25. L-alanyl-L-glutamine transport via ABC system, periplasmatic
   L-alanyl-L-glutamine [periplasm] + ATP [cytosol] + H2O [cytosol] -> ADP [cytosol] + L-alanyl-L-glutamine [cytosol] + H+ [cytosol] + phosphate [cytosol]

26. L-alanyl-L-glutamate diffusion extracellular to periplasm
   L-alanyl-L-glutamate [extracellular space] <-> L-alanyl-L-glutamate [periplasm]

27. L-alanyl-L-glutamate transport via ABC system, periplasmatic
   L-alanyl-L-glutamate [periplasm] + ATP [cytosol] + H2O [cytosol] -> ADP [cytosol] + L-alanyl-L-glutamate [cytosol] + H+ [cytosol] + phosphate [cytosol]

28. L-alanylglycine diffusion extracellular to periplasm
   L-alanylglycine [extracellular space] <-> L-alanylglycine [periplasm]

29. L-alanylglycine transport via ABC system, periplasmatic
   L-alanylglycine [periplasm] + ATP [cytosol] + H2O [cytosol] -> ADP [cytosol] + L-alanylglycine [cytosol] + H+ [cytosol] + phosphate [cytosol]

30. L-alanyl-L-histidine diffusion extracellular to periplasm
   L-alanyl-L-histidine [extracellular space] <-> L-alanyl-L-histidine [periplasm]

31. L-alanyl-L-histidine transport via ABC system, periplasmatic
   L-alanyl-L-histidine [periplasm] + ATP [cytosol] + H2O [cytosol] -> ADP [cytosol] + L-alanyl-L-histidine [cytosol] + H+ [cytosol] + phosphate [cytosol]

32. L-alanyl-L-leucine diffusion extracellular to periplasm
   L-alanyl-L-leucine [extracellular space] <-> L-alanyl-L-leucine [periplasm]

33. L-alanyl-L-leucine transport via ABC system, periplasmatic
   L-alanyl-L-leucine [periplasm] + ATP [cytosol] + H2O [cytosol] -> ADP [cytosol] + L-alanyl-L-leucine [cytosol] + H+ [cytosol] + phosphate [cytosol]

34. L-alanyl-L-threonine diffusion extracellular to periplasm
   L-alanyl-L-threonine [extracellular space] <-> L-alanyl-L-threonine [periplasm]

35. L-alanyl-L-threonine transport via ABC system, periplasmatic
   L-alanyl-L-threonine [periplasm] + ATP [cytosol] + H2O [cytosol] -> ADP [cytosol] + L-alanyl-L-threonine [cytosol] + H+ [cytosol] + phosphate [cytosol]

36. D-alanine diffusion extracellular to periplasm
   D-alanine [extracellular space] <-> D-alanine [periplasm]

37. D-Alanine Transport via Proton Symport, periplasmatic
   D-alanine [periplasm] + H+ [periplasm] <-> D-alanine [cytosol] + H+ [cytosol]

38. L-alanine diffusion extracellular to periplasm
   L-alanine [extracellular space] <-> L-alanine [periplasm]

39. Transport of Alanine via Pat4, periplasmatic
   L-alanine [periplasm] <-> L-alanine [cytosol]

40. L-alanine transport in via proton symport, periplasmatic
   L-alanine [periplasm] + H+ [periplasm] -> L-alanine [cytosol] + H+ [cytosol]

41. Alanine-Sodium Symporter, periplasmatic
   L-alanine [periplasm] + Sodium [periplasm] -> L-alanine [cytosol] + Sodium [cytosol]

42. Allantoin diffusion extracellular to periplasm
   Allantoin [extracellular space] <-> Allantoin [periplasm]

43. Allatoin transport in via proton symport, periplasmatic
   Allantoin [periplasm] + H+ [periplasm] <-> Allantoin [cytosol] + H+ [cytosol]

44. 7-Amino Nitrozepam diffusion extracellular to periplasm
   7-Amino Nitrozepam [extracellular space] <-> 7-Amino Nitrozepam [periplasm]

45. 7-Amino Nitrozepam transport, reversible, hypothetical reaction, periplasmatic
   7-Amino Nitrozepam [periplasm] <-> 7-Amino Nitrozepam [cytosol]

46. Arbutin diffusion extracellular to periplasm
   Arbutin [extracellular space] <-> Arbutin [periplasm]

47. arbutin transport via PEP:Pyr PTS, periplasmatic
   Arbutin [periplasm] + Phosphoenolpyruvate [cytosol] -> Arbutin 6-phosphate [cytosol] + Pyruvate [cytosol]

48. L-arginine diffusion extracellular to periplasm
   L-arginine [extracellular space] <-> L-arginine [periplasm]

49. L arginine transport in via proton symport, periplasmatic
   L-arginine [periplasm] + H+ [periplasm] -> L-arginine [cytosol] + H+ [cytosol]

50. Y+Lat2 Utilized Transport, periplasmatic
   L-arginine [periplasm] + Ornithine [cytosol] <-> L-arginine [cytosol] + Ornithine [periplasm]

51. ornithine transport via ABC system, periplasmatic, EC 3.6.3.21
   ATP [cytosol] + H2O [cytosol] + Ornithine [periplasm] -> ADP [cytosol] + H+ [cytosol] + Ornithine [cytosol] + phosphate [cytosol]

52. Ornithine diffusion extracellular to periplasm
   Ornithine [extracellular space] <-> Ornithine [periplasm]

53. L-aspartate diffusion extracellular to periplasm
   L-aspartate [extracellular space] <-> L-aspartate [periplasm]

54. L-aspartate transport via ABC system, periplasmatic, EC 3.6.3.21
   L-aspartate [periplasm] + ATP [cytosol] + H2O [cytosol] -> ADP [cytosol] + L-aspartate [cytosol] + H+ [cytosol] + phosphate [cytosol]

55. L-aspartate reversible transport via proton symport, periplasmatic
   L-aspartate [periplasm] + H+ [periplasm] <-> L-aspartate [cytosol] + H+ [cytosol]

56. Aspartate transport via proton symport (2 H) irreversible, periplasmatic
   L-aspartate [periplasm] + 2 H+ [periplasm] -> L-aspartate [cytosol] + 2 H+ [cytosol]

57. (R)-3-hydroxybutyrate diffusion extracellular to periplasm
   (R)-3-hydroxybutyrate [extracellular space] <-> (R)-3-hydroxybutyrate [periplasm]

58. Transport of (R)-3-hydroxybutanoate [extraorganism-cytosol](passive), periplasmatic
   (R)-3-hydroxybutyrate [periplasm] <-> (R)-3-hydroxybutyrate [cytosol]

59. butanesulfonate diffusion extracellular to periplasm
   butanesulfonate [extracellular space] <-> butanesulfonate [periplasm]

60. butanesulfonate transport via ABC system, periplasmatic
   ATP [cytosol] + butanesulfonate [periplasm] + H2O [cytosol] -> ADP [cytosol] + butanesulfonate [cytosol] + H+ [cytosol] + phosphate [cytosol]

61. butyrate diffusion extracellular to periplasm
   Butyrate [extracellular space] <-> Butyrate [periplasm]

62. Butyrate Transport via Proton Symport, Reversible, periplasmatic
   Butyrate [periplasm] + H+ [periplasm] <-> Butyrate [cytosol] + H+ [cytosol]

63. calcium(2+) diffusion extracellular to periplasm, EC 3.6.3.8
   calcium(2+) [extracellular space] <-> calcium(2+) [periplasm]

64. Calcium transport via proton antiport, irreversible, periplasmatic
   calcium(2+) [periplasm] + H+ [cytosol] -> calcium(2+) [cytosol] + H+ [periplasm]

65. Cob(I)alamin diffusion extracellular to periplasm
   Cob(I)alamin [extracellular space] <-> Cob(I)alamin [periplasm]

66. Cob(1)alamin transport via ABC system, periplasmatic, EC 3.6.3.33
   ATP [cytosol] + Cob(I)alamin [periplasm] + H2O [cytosol] -> ADP [cytosol] + Cob(I)alamin [cytosol] + H+ [cytosol] + phosphate [cytosol]

67. Cob(II)alamin diffusion extracellular to periplasm
   Cob(II)alamin [extracellular space] <-> Cob(II)alamin [periplasm]

68. Cob(II)alamin transport via ABC system, periplasmatic
   ATP [cytosol] + Cob(II)alamin [periplasm] + H2O [cytosol] -> ADP [cytosol] + Cob(II)alamin [cytosol] + H+ [cytosol] + phosphate [cytosol]

69. cadmium transport out via ABC system, periplasmatic
   ATP [cytosol] + Cadmium [cytosol] + H2O [cytosol] -> ADP [cytosol] + Cadmium [periplasm] + H+ [cytosol] + phosphate [cytosol]

70. cadmium transport out via antiport, reversible, periplasmatic
   Cadmium [cytosol] + H+ [periplasm] + potassium [periplasm] <-> Cadmium [periplasm] + H+ [cytosol] + potassium [cytosol]

71. Cadmium diffusion extracellular to periplasm
   Cadmium [extracellular space] <-> Cadmium [periplasm]

72. potassium transport via uniport reversible (facilitated diffusion), periplasmatic
   potassium [periplasm] <-> potassium [cytosol]

73. potassium proton antiporter irreversible, periplasmatic
   H+ [periplasm] + potassium [cytosol] -> H+ [cytosol] + potassium [periplasm]

74. potassium diffusion extracellular to periplasm
   potassium [extracellular space] <-> potassium [periplasm]

75. ZN2t4, periplasmatic
   H+ [periplasm] + potassium [periplasm] + Zinc [cytosol] <-> H+ [cytosol] + potassium [cytosol] + Zinc [periplasm]

76. Zinc diffusion extracellular to periplasm
   Zinc [extracellular space] <-> Zinc [periplasm]

77. zinc transport via ABC system, periplasmatic, EC 3.6.3.5
   ATP [cytosol] + H2O [cytosol] + Zinc [periplasm] -> ADP [cytosol] + H+ [cytosol] + phosphate [cytosol] + Zinc [cytosol]

78. L-cysteinylglycine diffusion extracellular to periplasm
   L-cysteinylglycine [extracellular space] <-> L-cysteinylglycine [periplasm]

79. L-cysteinylglycine transport via ABC system, periplasmatic
   ATP [cytosol] + L-cysteinylglycine [periplasm] + H2O [cytosol] -> ADP [cytosol] + L-cysteinylglycine [cytosol] + H+ [cytosol] + phosphate [cytosol]

80. Chloramphenicol diffusion extracellular to periplasm
   Chloramphenicol [extracellular space] <-> Chloramphenicol [periplasm]

81. Chloramphenicol transport, reversible, hypothetical reaction, periplasmatic
   Chloramphenicol [periplasm] <-> Chloramphenicol [cytosol]

82. Choline diffusion extracellular to periplasm
   Choline [extracellular space] <-> Choline [periplasm]

83. choline transport via proton symport, reversible, periplasmatic
   Choline [periplasm] + H+ [periplasm] <-> Choline [cytosol] + H+ [cytosol]

84. Citrate diffusion extracellular to periplasm
   Citrate [extracellular space] <-> Citrate [periplasm]

85. iron (III) dicitrate transport via ABC system, periplasmatic
   ATP [cytosol] + 2 Citrate [periplasm] + Fe3+ [periplasm] + H2O [cytosol] -> ADP [cytosol] + 2 Citrate [cytosol] + Fe3+ [cytosol] + H+ [cytosol] + phosphate [cytosol]

86. Chloride diffusion extracellular to periplasm
   Chloride [extracellular space] <-> Chloride [periplasm]

87. Major Facilitator(MFS) TCDB:2.A.1.14.6, periplasmatic
   Chloride [periplasm] <-> Chloride [cytosol]

88. carbon dioxide diffusion extracellular to periplasm
   CO2 [extracellular space] <-> CO2 [periplasm]

89. CO2 Transporter via Diffusion, periplasmatic
   CO2 [periplasm] <-> CO2 [cytosol]

90. Co2+ diffusion extracellular to periplasm
   Co2+ [extracellular space] <-> Co2+ [periplasm]

91. cobalt transport in/out via permease (no H+), periplasmatic
   Co2+ [cytosol] <-> Co2+ [periplasm]

92. cytosine diffusion extracellular to periplasm
   cytosine [extracellular space] <-> cytosine [periplasm]

93. cytosine transport in via proton symport, periplasmatic
   cytosine [periplasm] + H+ [periplasm] -> cytosine [cytosol] + H+ [cytosol]

94. Cu2+ diffusion extracellular to periplasm
   Cu2+ [extracellular space] <-> Cu2+ [periplasm]

95. Copper transport via ABC system, periplasmatic
   ATP [cytosol] + Cu2+ [periplasm] + H2O [cytosol] -> ADP [cytosol] + Cu2+ [cytosol] + H+ [cytosol] + phosphate [cytosol]

96. Copper export via ATPase, periplasmatic
   ATP [cytosol] + Cu2+ [cytosol] + H2O [cytosol] -> ADP [cytosol] + Cu2+ [periplasm] + H+ [cytosol] + phosphate [cytosol]

97. Cyanate diffusion extracellular to periplasm
   Cyanate [extracellular space] <-> Cyanate [periplasm]

98. Cyanate transport via proton symport, periplasmatic
   Cyanate [periplasm] + H+ [periplasm] -> Cyanate [cytosol] + H+ [cytosol]

99. Clonazepam diffusion extracellular to periplasm
   Clonazepam [extracellular space] <-> Clonazepam [periplasm]

100. Clonazepam transport, reversible, hypothetical reaction, periplasmatic
   Clonazepam [periplasm] <-> Clonazepam [cytosol]

101. ethanesulfonate diffusion extracellular to periplasm
   ethanesulfonate [extracellular space] <-> ethanesulfonate [periplasm]

102. ethanesulfonate transport via ABC system, periplasmatic
   ATP [cytosol] + ethanesulfonate [periplasm] + H2O [cytosol] -> ADP [cytosol] + ethanesulfonate [cytosol] + H+ [cytosol] + phosphate [cytosol]

103. ethanol diffusion extracellular to periplasm
   Ethanol [extracellular space] <-> Ethanol [periplasm]

104. ethanol reversible transport via proton symport, periplasmatic
   Ethanol [periplasm] + H+ [periplasm] <-> Ethanol [cytosol] + H+ [cytosol]

105. Fe2+ diffusion extracellular to periplasm
   Fe2+ [extracellular space] <-> Fe2+ [periplasm]

106. iron (II) transport via ABC system, periplasmatic
   ATP [cytosol] + Fe2+ [periplasm] + H2O [cytosol] -> ADP [cytosol] + Fe2+ [cytosol] + H+ [cytosol] + phosphate [cytosol]

107. Fe3+ diffusion extracellular to periplasm
   Fe3+ [extracellular space] <-> Fe3+ [periplasm]

108. iron (III) transport via ABC system, periplasmatic, EC 3.6.3.30
   ATP [cytosol] + Fe3+ [periplasm] + H2O [cytosol] -> ADP [cytosol] + Fe3+ [cytosol] + H+ [cytosol] + phosphate [cytosol]

109. Ferrichrome diffusion extracellular to periplasm
   Ferrichrome [extracellular space] <-> Ferrichrome [periplasm]

110. Ferrichrome transport via ABC module, periplasmatic, EC 3.6.3.34
   ATP [cytosol] + Ferrichrome [periplasm] + H2O [cytosol] -> ADP [cytosol] + Ferrichrome [cytosol] + H+ [cytosol] + phosphate [cytosol]

111. D-Fructose diffusion extracellular to periplasm
   D-Fructose [extracellular space] <-> D-Fructose [periplasm]

112. D-fructose transport via PEP:Pyr PTS, periplasmatic
   D-Fructose [periplasm] + Phosphoenolpyruvate [cytosol] -> D-Fructose 1-phosphate [cytosol] + Pyruvate [cytosol]

113. Fumarate diffusion extracellular to periplasm
   Fumarate [extracellular space] <-> Fumarate [periplasm]

114. Fumarate transport via proton symport (2 H), periplasmatic
   Fumarate [periplasm] + 2 H+ [periplasm] -> Fumarate [cytosol] + 2 H+ [cytosol]

115. Fumarate transport via diffusion, periplasmatic
   Fumarate [cytosol] <-> Fumarate [periplasm]

116. D-Galactonate diffusion extracellular to periplasm
   D-Galactonate [extracellular space] <-> D-Galactonate [periplasm]

117. D-galactonate transport via proton symport, reversible, periplasmatic
   D-Galactonate [periplasm] + H+ [periplasm] <-> D-Galactonate [cytosol] + H+ [cytosol]

118. galactitol diffusion extracellular to periplasm
   galactitol [extracellular space] <-> galactitol [periplasm]

119. Galactitol transport via PEP:Pyr PTS, periplasmatic
   galactitol [periplasm] + Phosphoenolpyruvate [cytosol] -> Galactitol 1-phosphate [cytosol] + Pyruvate [cytosol]

120. D-Glucosamine diffusion extracellular to periplasm
   D-Glucosamine [extracellular space] <-> D-Glucosamine [periplasm]

121. D-glucosamine transport via PEP:Pyr PTS, periplasmatic
   D-Glucosamine [periplasm] + Phosphoenolpyruvate [cytosol] -> D-Glucosamine 6-phosphate [cytosol] + Pyruvate [cytosol]

122. glycolaldehyde diffusion extracellular to periplasm
   glycolaldehyde [extracellular space] <-> glycolaldehyde [periplasm]

123. Glycoaldehydye reversible transport, periplasmatic
   glycolaldehyde [periplasm] <-> glycolaldehyde [cytosol]

124. D-gluconate diffusion extracellular to periplasm
   D-gluconate [extracellular space] <-> D-gluconate [periplasm]

125. D-glucose diffusion extracellular to periplasm
   D-glucose [extracellular space] <-> D-glucose [periplasm]

126. D-glucose transport via PEP:Pyr PTS, periplasmatic
   D-glucose [periplasm] + Phosphoenolpyruvate [cytosol] -> D-Glucose 6-phosphate [cytosol] + Pyruvate [cytosol]

127. L-glutamate diffusion extracellular to periplasm
   L-glutamate [extracellular space] <-> L-glutamate [periplasm]

128. L-glutamate transport via ABC system, periplasmatic, EC 3.6.3.21
   ATP [cytosol] + L-glutamate [periplasm] + H2O [cytosol] -> ADP [cytosol] + L-glutamate [cytosol] + H+ [cytosol] + phosphate [cytosol]

129. L-glutamate transport via proton symport, reversible, periplasmatic
   L-glutamate [periplasm] + H+ [periplasm] <-> L-glutamate [cytosol] + H+ [cytosol]

130. Na+/glutamate symport (reversible), periplasmatic
   L-glutamate [periplasm] + Sodium [periplasm] <-> L-glutamate [cytosol] + Sodium [cytosol]

131. Glycyl-L-asparagine diffusion extracellular to periplasm
   Glycyl-L-asparagine [extracellular space] <-> Glycyl-L-asparagine [periplasm]

132. Glycyl-L-asparagine transport via ABC system, periplasmatic
   ATP [cytosol] + Glycyl-L-asparagine [periplasm] + H2O [cytosol] -> ADP [cytosol] + Glycyl-L-asparagine [cytosol] + H+ [cytosol] + phosphate [cytosol]

133. Glycyl-L-aspartate diffusion extracellular to periplasm
   Glycyl-L-aspartate [extracellular space] <-> Glycyl-L-aspartate [periplasm]

134. Glycyl-L-aspartate transport via ABC system, periplasmatic
   ATP [cytosol] + Glycyl-L-aspartate [periplasm] + H2O [cytosol] -> ADP [cytosol] + Glycyl-L-aspartate [cytosol] + H+ [cytosol] + phosphate [cytosol]

135. glycine betaine diffusion extracellular to periplasm
   glycine betaine [extracellular space] <-> glycine betaine [periplasm]

136. Glycine betaine transport via ABC system, periplasmatic
   ATP [cytosol] + glycine betaine [periplasm] + H2O [cytosol] -> ADP [cytosol] + glycine betaine [cytosol] + H+ [cytosol] + phosphate [cytosol]

137. Glycine betaine transport via proton symport, reversible, periplasmatic
   glycine betaine [periplasm] + H+ [periplasm] <-> glycine betaine [cytosol] + H+ [cytosol]

138. Gly-Cys diffusion extracellular to periplasm
   Gly-Cys [extracellular space] <-> Gly-Cys [periplasm]

139. Gly-Cys ABC transporter, periplasmatic
   ATP [cytosol] + Gly-Cys [periplasm] + H2O [cytosol] -> ADP [cytosol] + Gly-Cys [cytosol] + H+ [cytosol] + phosphate [cytosol]

140. Glycyl-L-glutamine diffusion extracellular to periplasm
   Glycyl-L-glutamine [extracellular space] <-> Glycyl-L-glutamine [periplasm]

141. Glycyl-L-glutamine transport via ABC system, periplasmatic
   ATP [cytosol] + Glycyl-L-glutamine [periplasm] + H2O [cytosol] -> ADP [cytosol] + Glycyl-L-glutamine [cytosol] + H+ [cytosol] + phosphate [cytosol]

142. Glycyl-L-glutamate diffusion extracellular to periplasm
   Glycyl-L-glutamate [extracellular space] <-> Glycyl-L-glutamate [periplasm]

143. Glycyl-L-glutamate transport via ABC system, periplasmatic
   ATP [cytosol] + Glycyl-L-glutamate [periplasm] + H2O [cytosol] -> ADP [cytosol] + Glycyl-L-glutamate [cytosol] + H+ [cytosol] + phosphate [cytosol]

144. Glycylleucine diffusion extracellular to periplasm
   Glycylleucine [extracellular space] <-> Glycylleucine [periplasm]

145. Transport of Glycylleucine by the Apical Pept1 Amino Acid Transporters, periplasmatic
   Glycylleucine [periplasm] + H+ [periplasm] -> Glycylleucine [cytosol] + H+ [cytosol]

146. Glycyl-L-methionine diffusion extracellular to periplasm
   Glycyl-L-methionine [extracellular space] <-> Glycyl-L-methionine [periplasm]

147. Glycyl-L-methionine transport via ABC system, periplasmatic
   ATP [cytosol] + Glycyl-L-methionine [periplasm] + H2O [cytosol] -> ADP [cytosol] + Glycyl-L-methionine [cytosol] + H+ [cytosol] + phosphate [cytosol]

148. Glycylphenylalanine diffusion extracellular to periplasm
   Glycylphenylalanine [extracellular space] <-> Glycylphenylalanine [periplasm]

149. Glycyl-L-phenylalanine transport via ABC system, periplasmatic
   ATP [cytosol] + Glycylphenylalanine [periplasm] + H2O [cytosol] -> ADP [cytosol] + Glycylphenylalanine [cytosol] + H+ [cytosol] + phosphate [cytosol]

150. Glycylproline diffusion extracellular to periplasm
   Glycylproline [extracellular space] <-> Glycylproline [periplasm]

Subsystem: Transport, periplasmatic